Pathway: Metabolic pathways - Desulfovibrio sp. G11 (part 2 of 5)
KEGG pathway def01100
Organism: Desulfovibrio sp. G11 (Prokaryotes > Bacteria > Thermodesulfobacteriota > Desulfovibrio)
Genes are placed on KEGG's reference pathway by orthology. The organism may not use every step.

## dTDP-L-Rha biosynthesis, Glc-1P => dTDP-L-Rha (module M00793, complete in this genome)
(3) dTDP-4-oxo-6-deoxy-D-glucose <=> dTDP-4-dehydro-beta-L-rhamnose (R06514, EC 5.1.3.13). Catalysed by dTDP-4-dehydrorhamnose 3,5-epimerase: CNY67_09805, rfbC (CNY67_11630).
(4) dTDP-4-dehydro-beta-L-rhamnose <=> dTDP-L-rhamnose. dTDP-L-rhamnose + NADP+ <=> dTDP-4-dehydro-beta-L-rhamnose + NADPH + H+ (R02777, EC 1.1.1.133). Catalysed by dTDP-4-dehydrorhamnose reductase: rfbD (CNY67_07090).

## Lipoic acid biosynthesis, plants and bacteria, octanoyl-ACP => dihydrolipoyl-E2/H (module M00881, complete in this genome)
(1) Octanoyl-[acp] <=> [Lipoyl-carrier protein E2]-N6-octanoyl-L-lysine. Octanoyl-[acp] + Lipoyl-carrier protein E2 <=> [Lipoyl-carrier protein E2]-N6-octanoyl-L-lysine + Acyl-carrier protein (R12427, EC 2.3.1.181). Catalysed by lipoyl(octanoyl) transferase: lipB (CNY67_01720).
(2) [Lipoyl-carrier protein E2]-N6-octanoyl-L-lysine <=> Enzyme N6-(dihydrolipoyl)lysine. [Lipoyl-carrier protein E2]-N6-octanoyl-L-lysine + [Fe-S] cluster scaffold protein carrying a [4Fe-4S]2+ cluster + 2 S-Adenosyl-L-methionine + 2 Reduced [2Fe-2S] ferredoxin + 8 H+ <=> Enzyme N6-(dihydrolipoyl)lysine + [Fe-S] cluster scaffold protein + 2 Hydrogen sulfide + 4 Fe2+ + 2 L-Methionine + 2 5'-Deoxyadenosine + 2 Oxidized [2Fe-2S] ferredoxin (R12423, EC 2.8.1.8). Catalysed by lipoyl synthase: lipA (CNY67_01715).
(3) From the substrate of step 1: Octanoyl-[acp] <=> [Glycine cleavage system H]-N6-octanoyl-L-lysine. Octanoyl-[acp] + Glycine cleavage system H <=> [Glycine cleavage system H]-N6-octanoyl-L-lysine + Acyl-carrier protein (R12428, EC 2.3.1.181). Catalysed by lipoyl(octanoyl) transferase: lipB.
(4) [Glycine cleavage system H]-N6-octanoyl-L-lysine <=> Dihydrolipoylprotein. [Glycine cleavage system H]-N6-octanoyl-L-lysine + [Fe-S] cluster scaffold protein carrying a [4Fe-4S]2+ cluster + 2 S-Adenosyl-L-methionine + 2 Reduced [2Fe-2S] ferredoxin + 8 H+ <=> Dihydrolipoylprotein + [Fe-S] cluster scaffold protein + 2 Hydrogen sulfide + 4 Fe2+ + 2 L-Methionine + 2 5'-Deoxyadenosine + 2 Oxidized [2Fe-2S] ferredoxin (R12424, EC 2.8.1.8). Catalysed by lipoyl synthase: lipA.

## Thiamine salvage pathway, HMP/HET => TMP (module M00899, complete in this genome)
(1) 5-(2-Hydroxyethyl)-4-methylthiazole <=> 4-Methyl-5-(2-phosphooxyethyl)thiazole. ATP + 5-(2-Hydroxyethyl)-4-methylthiazole <=> ADP + 4-Methyl-5-(2-phosphooxyethyl)thiazole (R04448, EC 2.7.1.50). Catalysed by hydroxyethylthiazole kinase: CNY67_12070.
(2) New starting compound: 4-Amino-5-hydroxymethyl-2-methylpyrimidine <=> 4-Amino-2-methyl-5-(phosphooxymethyl)pyrimidine. ATP + 4-Amino-5-hydroxymethyl-2-methylpyrimidine <=> ADP + 4-Amino-2-methyl-5-(phosphooxymethyl)pyrimidine (R03471, EC 2.7.1.49). Catalysed by hydroxymethylpyrimidine/phosphomethylpyrimidine kinase: thiD (CNY67_10735).
(3) 4-Amino-2-methyl-5-(phosphooxymethyl)pyrimidine <=> 4-Amino-5-hydroxymethyl-2-methylpyrimidine diphosphate. ATP + 4-Amino-2-methyl-5-(phosphooxymethyl)pyrimidine <=> ADP + 4-Amino-5-hydroxymethyl-2-methylpyrimidine diphosphate (R04509, EC 2.7.4.7). Catalysed by hydroxymethylpyrimidine/phosphomethylpyrimidine kinase: thiD.
(4) 4-Amino-5-hydroxymethyl-2-methylpyrimidine diphosphate + 4-Methyl-5-(2-phosphooxyethyl)thiazole <=> Thiamin monophosphate. 4-Amino-5-hydroxymethyl-2-methylpyrimidine diphosphate + 4-Methyl-5-(2-phosphooxyethyl)thiazole <=> Diphosphate + Thiamin monophosphate (R03223, EC 2.5.1.3). Catalysed by thiamine-phosphate pyrophosphorylase: thiE (CNY67_13735).

## UDP-GalNAcA biosynthesis, UDP-GlcNAc => UDP-GalNAcA (module M01036, complete in this genome)
(1) UDP-N-acetyl-alpha-D-glucosamine <=> UDP-N-acetyl-2-amino-2-deoxy-D-glucuronate. UDP-N-acetyl-alpha-D-glucosamine + 2 NAD+ + H2O <=> UDP-N-acetyl-2-amino-2-deoxy-D-glucuronate + 2 NADH + 2 H+ (R00421, EC 1.1.1.136). Catalysed by UDP-N-acetyl-D-glucosamine/UDP-N-acetyl-D-galactosamine dehydrogenase: CNY67_02630, CNY67_05605.
(2) UDP-N-acetyl-2-amino-2-deoxy-D-glucuronate <=> UDP-N-acetyl-D-galactosaminuronic acid (R08706, EC 5.1.3.45). Catalysed by UDP-N-acetylglucosamine/UDP-N-acetyl-alpha-D-glucosaminouronate 4-epimerase: CNY67_00600.
(3) From the substrate of step 1: UDP-N-acetyl-alpha-D-glucosamine <=> UDP-N-acetyl-D-galactosamine (R00418, EC 5.1.3.7). Catalysed by UDP-N-acetylglucosamine/UDP-N-acetyl-alpha-D-glucosaminouronate 4-epimerase: CNY67_00600.
(4) UDP-N-acetyl-D-galactosamine <=> UDP-N-acetyl-D-galactosaminuronic acid. UDP-N-acetyl-D-galactosamine + 2 NAD+ + H2O <=> UDP-N-acetyl-D-galactosaminuronic acid + 2 NADH + 2 H+ (R06894, EC 1.1.1.-). Catalysed by UDP-N-acetyl-D-glucosamine/UDP-N-acetyl-D-galactosamine dehydrogenase: CNY67_02630, CNY67_05605.

## C10-C20 isoprenoid biosynthesis, bacteria (module M00364, complete in this genome)
(1) Dimethylallyl diphosphate + Isopentenyl diphosphate <=> Geranyl diphosphate. Dimethylallyl diphosphate + Isopentenyl diphosphate <=> Diphosphate + Geranyl diphosphate (R01658, EC 2.5.1.1). Catalysed by geranylgeranyl diphosphate synthase, type II: CNY67_05815.
(2) Geranyl diphosphate + Isopentenyl diphosphate <=> trans,trans-Farnesyl diphosphate. Geranyl diphosphate + Isopentenyl diphosphate <=> Diphosphate + trans,trans-Farnesyl diphosphate (R02003, EC 2.5.1.10). Catalysed by geranylgeranyl diphosphate synthase, type II: CNY67_05815.
(3) trans,trans-Farnesyl diphosphate + Isopentenyl diphosphate <=> Geranylgeranyl diphosphate. trans,trans-Farnesyl diphosphate + Isopentenyl diphosphate <=> Diphosphate + Geranylgeranyl diphosphate (R02061, EC 2.5.1.29). Catalysed by geranylgeranyl diphosphate synthase, type II: CNY67_05815.

## Proline biosynthesis, glutamate => proline (module M00015, complete in this genome)
(1) L-Glutamate <=> L-Glutamyl 5-phosphate. ATP + L-Glutamate <=> ADP + L-Glutamyl 5-phosphate (R00239, EC 2.7.2.11). Catalysed by glutamate 5-kinase: proB (CNY67_14465).
(2) L-Glutamyl 5-phosphate <=> L-Glutamate 5-semialdehyde. L-Glutamate 5-semialdehyde + Orthophosphate + NADP+ <=> L-Glutamyl 5-phosphate + NADPH + H+ (R03313, EC 1.2.1.41). Catalysed by glutamate-5-semialdehyde dehydrogenase: CNY67_12225.
(3) L-Glutamate 5-semialdehyde <=> (S)-1-Pyrroline-5-carboxylate. L-Glutamate 5-semialdehyde <=> (S)-1-Pyrroline-5-carboxylate + H2O (R03314). Non-enzymatic.
(4) (S)-1-Pyrroline-5-carboxylate <=> L-Proline. L-Proline + NADP+ <=> (S)-1-Pyrroline-5-carboxylate + NADPH + H+ (R01251, EC 1.5.1.2). Catalysed by pyrroline-5-carboxylate reductase: proC (CNY67_09710).

## UDP-Glc biosynthesis, Glc => UDP-Glc (module M00549, complete in this genome)
(1) alpha-D-Glucose <=> alpha-D-Glucose 6-phosphate. Reaction R01786 (CNY67_09110), as in step 1 of module M00001.
(2) alpha-D-Glucose 6-phosphate <=> D-Glucose 1-phosphate. D-Glucose 1-phosphate <=> alpha-D-Glucose 6-phosphate (R00959, EC 5.4.2.2). Catalysed by phosphoglucomutase: CNY67_07810.
(3) D-Glucose 1-phosphate <=> UDP-glucose. UTP + D-Glucose 1-phosphate <=> Diphosphate + UDP-glucose (R00289, EC 2.7.7.9). Catalysed by UTP--glucose-1-phosphate uridylyltransferase: galU (CNY67_04180).

## Phosphatidylethanolamine (PE) biosynthesis, PA => PS => PE (module M00093, complete in this genome)
(1) Phosphatidate <=> CDP-diacylglycerol. CTP + Phosphatidate <=> Diphosphate + CDP-diacylglycerol (R01799, EC 2.7.7.41). Catalysed by phosphatidate cytidylyltransferase: CNY67_11790.
(2) CDP-diacylglycerol <=> Phosphatidylserine. CDP-diacylglycerol + L-Serine <=> CMP + Phosphatidylserine (R01800, EC 2.7.8.8). Catalysed by CDP-diacylglycerol---serine O-phosphatidyltransferase: pssA (CNY67_11860).
(3) Phosphatidylserine <=> Phosphatidylethanolamine. Phosphatidylserine <=> Phosphatidylethanolamine + CO2 (R02055, EC 4.1.1.65). Catalysed by phosphatidylserine decarboxylase: CNY67_11865.

## Arginine biosynthesis, ornithine => arginine (module M00844, complete in this genome)
(1) Carbamoyl phosphate + L-Ornithine <=> L-Citrulline. Carbamoyl phosphate + L-Ornithine <=> Orthophosphate + L-Citrulline (R01398, EC 2.1.3.3). Catalysed by ornithine carbamoyltransferase: argF (CNY67_04520), CNY67_07570.
(2) L-Citrulline + L-Aspartate <=> N-(L-Arginino)succinate. ATP + L-Citrulline + L-Aspartate <=> AMP + Diphosphate + N-(L-Arginino)succinate (R01954, EC 6.3.4.5). Catalysed by argininosuccinate synthase: CNY67_06625.
(3) N-(L-Arginino)succinate <=> L-Arginine + Fumarate. N-(L-Arginino)succinate <=> Fumarate + L-Arginine (R01086, EC 4.3.2.1). Catalysed by argininosuccinate lyase: argH (CNY67_06620).

## Heme biosynthesis, archaea, siroheme => heme (module M00847, complete in this genome)
(1) Siroheme <=> 12,18-Didecarboxysiroheme. Siroheme <=> 12,18-Didecarboxysiroheme + 2 CO2 (R12000, EC 4.1.1.111). Catalysed by siroheme decarboxylase: CNY67_02025, CNY67_13560.
(2) 12,18-Didecarboxysiroheme <=> Fe-coproporphyrin III (R12001). Catalysed by Fe-coproporphyrin III synthase: ahbC (CNY67_13545).
(3) Fe-coproporphyrin III <=> Heme. Fe-coproporphyrin III + 2 S-Adenosyl-L-methionine <=> Heme + 2 CO2 + 2 5'-Deoxyadenosine + 2 L-Methionine (R12002, EC 1.3.98.6). Catalysed by AdoMet-dependent heme synthase: ahbD (CNY67_13555).

## Glycogen biosynthesis, glucose-1P => glycogen/starch (module M00854, complete in this genome)
(1) D-Glucose 1-phosphate <=> UDP-glucose. Reaction R00289 (galU), as in step 3 of module M00549.
(2) UDP-glucose <=> Amylose. UDP-glucose + Amylose <=> UDP + Amylose (R00292, EC 2.4.1.11). Catalysed by glycogen phosphorylase/synthase: CNY67_12060.
(3) From the substrate of step 1: D-Glucose 1-phosphate <=> ADP-glucose. Reaction R00948. No gene is listed for this step.
(4) ADP-glucose <=> Amylose. Reaction R02421. No gene is listed for this step.
(5) Amylose <=> Starch (R02110, EC 2.4.1.18). Catalysed by 1,4-alpha-glucan branching enzyme: CNY67_08700.

## Cysteine biosynthesis, serine => cysteine (module M00021, complete in this genome)
(1) L-Serine <=> O-Acetyl-L-serine. L-Serine + Acetyl-CoA <=> O-Acetyl-L-serine + CoA (R00586, EC 2.3.1.30). Catalysed by serine O-acetyltransferase: CNY67_13600.
(2) O-Acetyl-L-serine + Hydrogen sulfide <=> L-Cysteine. O-Acetyl-L-serine + Hydrogen sulfide <=> L-Cysteine + Acetate (R00897, EC 2.5.1.47). Catalysed by cysteine synthase: cysK (CNY67_00835).

## Phosphate acetyltransferase-acetate kinase pathway, acetyl-CoA => acetate (module M00579, complete in this genome)
(1) Acetyl-CoA <=> Acetyl phosphate. Acetyl-CoA + Orthophosphate <=> CoA + Acetyl phosphate (R00230, EC 2.3.1.8). Catalysed by phosphate acetyltransferase: CNY67_13495.
(2) Acetyl phosphate <=> Acetate. ATP + Acetate <=> ADP + Acetyl phosphate (R00315, EC 2.7.2.1). Catalysed by acetate kinase: CNY67_13500.

## UDP-GlcA/GalA biosynthesis, UDP-Glc => UDP-GlcA => UDP-GalA (module M00999, complete in this genome)
(1) UDP-glucose <=> UDP-glucuronate. UDP-glucose + H2O + 2 NAD+ <=> UDP-glucuronate + 2 NADH + 2 H+ (R00286, EC 1.1.1.22). Catalysed by UDPglucose 6-dehydrogenase: CNY67_07175.
(2) UDP-glucuronate <=> UDP-D-galacturonate (R01385, EC 5.1.3.6). Catalysed by UDP-glucuronate 4-epimerase: CNY67_00130.

## UDP-ManNAcA biosynthesis, UDP-GlcNAc => UDP-ManNAcA (module M01014, complete in this genome)
(1) UDP-N-acetyl-alpha-D-glucosamine <=> UDP-N-acetyl-D-mannosamine (R00420, EC 5.1.3.14). Catalysed by UDP-N-acetylglucosamine 2-epimerase (non-hydrolysing): CNY67_05580.
(2) UDP-N-acetyl-D-mannosamine <=> UDP-N-acetyl-D-mannosaminouronate. UDP-N-acetyl-D-mannosamine + 2 NAD+ + H2O <=> UDP-N-acetyl-D-mannosaminouronate + 2 NADH + 2 H+ (R03317, EC 1.1.1.336). Catalysed by UDP-N-acetyl-D-mannosaminuronic acid dehydrogenase: CNY67_05585.

## Cobalamin biosynthesis, anaerobic, uroporphyrinogen III => sirohydrochlorin => cobyrinate a,c-diamide (module M00924, partly present)
(1) Uroporphyrinogen III <=> Precorrin 2. 2 S-Adenosyl-L-methionine + Uroporphyrinogen III <=> 2 S-Adenosyl-L-homocysteine + Precorrin 2 (R03194, EC 2.1.1.107). Catalysed by uroporphyrinogen III methyltransferase / synthase: cobA (CNY67_01035).
(2) Precorrin 2 <=> Sirohydrochlorin. Precorrin 2 + NAD+ <=> Sirohydrochlorin + NADH + H+ (R03947, EC 1.3.1.76). Catalysed by precorrin-2 dehydrogenase: CNY67_05845.
(3) Sirohydrochlorin <=> Cobalt-sirohydrochlorin. Sirohydrochlorin + Cobalt ion <=> Cobalt-sirohydrochlorin + 2 H+ (R05807, EC 4.99.1.3). Catalysed by sirohydrochlorin cobaltochelatase: CNY67_07095, CNY67_15240.
(4) Cobalt-sirohydrochlorin <=> Cobalt-factor III. Cobalt-sirohydrochlorin + S-Adenosyl-L-methionine <=> Cobalt-factor III + S-Adenosyl-L-homocysteine (R05808, EC 2.1.1.151). Catalysed by precorrin-2/cobalt-factor-2 C20-methyltransferase: cobI (CNY67_10240).
(5) Cobalt-factor III <=> Cobalt-precorrin 4. Reaction R11580. No gene is listed for this step.
(6) Cobalt-precorrin 4 <=> Cobalt-precorrin 5A. Cobalt-precorrin 4 + S-Adenosyl-L-methionine <=> Cobalt-precorrin 5A + S-Adenosyl-L-homocysteine (R05810, EC 2.1.1.271). Catalysed by precorrin-4/cobalt-precorrin-4 C11-methyltransferase: cobM (CNY67_02235).
(7) Cobalt-precorrin 5A <=> Cobalt-precorrin 5B. Cobalt-precorrin 5A + H2O <=> Cobalt-precorrin 5B + Acetaldehyde (R07772, EC 3.7.1.12). Catalysed by cobalt-precorrin 5A hydrolase: CNY67_02035.
(8) Cobalt-precorrin 5B <=> Cobalt-precorrin 6. Cobalt-precorrin 5B + S-Adenosyl-L-methionine <=> Cobalt-precorrin 6 + S-Adenosyl-L-homocysteine (R07773, EC 2.1.1.195). Catalysed by cobalt-precorrin-5B (C1)-methyltransferase: CNY67_02245.
(9) Cobalt-precorrin 6 <=> Cobalt-dihydro-precorrin 6. Reaction R05812. No gene is listed for this step.
(10) Cobalt-dihydro-precorrin 6 <=> Cobalt-precorrin 7. Cobalt-dihydro-precorrin 6 + S-Adenosyl-L-methionine <=> Cobalt-precorrin 7 + S-Adenosyl-L-homocysteine + CO2 (R07774, EC 2.1.1.196). Catalysed by precorrin-6B C5,15-methyltransferase / cobalt-precorrin-6B C5,C15-methyltransferase: CNY67_02240.
(11) Cobalt-precorrin 7 <=> Cobalt-precorrin 8. Cobalt-precorrin 7 + S-Adenosyl-L-methionine <=> Cobalt-precorrin 8 + S-Adenosyl-L-homocysteine (R07775, EC 2.1.1.289). Catalysed by precorrin-6B C5,15-methyltransferase / cobalt-precorrin-6B C5,C15-methyltransferase: CNY67_02240.
(12) Cobalt-precorrin 8 <=> Cobyrinate (R05814, EC 5.4.99.60). Catalysed by precorrin-8X/cobalt-precorrin-8 methylmutase: CNY67_00145.
(13) Cobyrinate <=> Cob(II)yrinate a,c diamide. Cobyrinate + 2 L-Glutamine + 2 ATP + 2 H2O <=> Cob(II)yrinate a,c diamide + 2 L-Glutamate + 2 ADP + 2 Orthophosphate (R05815, EC 6.3.5.11). Catalysed by cobyrinic acid a,c-diamide synthase: CNY67_00150.

## De novo purine biosynthesis, PRPP + glutamine => IMP (module M00048, partly present)
(1) 5-Phospho-alpha-D-ribose 1-diphosphate + L-Glutamine <=> 5-Phosphoribosylamine. 5-Phosphoribosylamine + Diphosphate + L-Glutamate <=> L-Glutamine + 5-Phospho-alpha-D-ribose 1-diphosphate + H2O (R01072, EC 2.4.2.14). Catalysed by amidophosphoribosyltransferase: CNY67_00035.
(2) 5-Phosphoribosylamine <=> 5'-Phosphoribosylglycinamide. ATP + 5-Phosphoribosylamine + Glycine <=> ADP + Orthophosphate + 5'-Phosphoribosylglycinamide (R04144, EC 6.3.4.13). Catalysed by phosphoribosylamine---glycine ligase: CNY67_15170.
(3) 5'-Phosphoribosylglycinamide <=> 5'-Phosphoribosyl-N-formylglycinamide. 10-Formyltetrahydrofolate + 5'-Phosphoribosylglycinamide <=> Tetrahydrofolate + 5'-Phosphoribosyl-N-formylglycinamide (R04325, EC 2.1.2.2). Catalysed by phosphoribosylglycinamide formyltransferase 1: CNY67_01030.
(4) 5'-Phosphoribosyl-N-formylglycinamide <=> 2-(Formamido)-N1-(5'-phosphoribosyl)acetamidine. ATP + 5'-Phosphoribosyl-N-formylglycinamide + L-Glutamine + H2O <=> ADP + Orthophosphate + 2-(Formamido)-N1-(5'-phosphoribosyl)acetamidine + L-Glutamate (R04463, EC 6.3.5.3). Catalysed by phosphoribosylformylglycinamidine synthase subunit PurQ / glutaminase: CNY67_07485; phosphoribosylformylglycinamidine synthase subunit PurSL: CNY67_02615.
(5) 2-(Formamido)-N1-(5'-phosphoribosyl)acetamidine <=> Aminoimidazole ribotide. ATP + 2-(Formamido)-N1-(5'-phosphoribosyl)acetamidine <=> ADP + Orthophosphate + Aminoimidazole ribotide (R04208, EC 6.3.3.1). Catalysed by phosphoribosylformylglycinamidine cyclo-ligase: CNY67_03220.
(6) Aminoimidazole ribotide <=> 5-Carboxyamino-1-(5-phospho-D-ribosyl)imidazole. Reaction R07404. No gene is listed for this step.
(7) 5-Carboxyamino-1-(5-phospho-D-ribosyl)imidazole <=> 1-(5-Phospho-D-ribosyl)-5-amino-4-imidazolecarboxylate (R07405, EC 5.4.99.18). Catalysed by 5-(carboxyamino)imidazole ribonucleotide mutase: purE (CNY67_15165).
(8) 1-(5-Phospho-D-ribosyl)-5-amino-4-imidazolecarboxylate <=> 1-(5'-Phosphoribosyl)-5-amino-4-(N-succinocarboxamide)-imidazole. ATP + 1-(5-Phospho-D-ribosyl)-5-amino-4-imidazolecarboxylate + L-Aspartate <=> ADP + Orthophosphate + 1-(5'-Phosphoribosyl)-5-amino-4-(N-succinocarboxamide)-imidazole (R04591, EC 6.3.2.6). Catalysed by phosphoribosylaminoimidazole-succinocarboxamide synthase: CNY67_06425, CNY67_13400.
(9) 1-(5'-Phosphoribosyl)-5-amino-4-(N-succinocarboxamide)-imidazole <=> 1-(5'-Phosphoribosyl)-5-amino-4-imidazolecarboxamide. 1-(5'-Phosphoribosyl)-5-amino-4-(N-succinocarboxamide)-imidazole <=> Fumarate + 1-(5'-Phosphoribosyl)-5-amino-4-imidazolecarboxamide (R04559, EC 4.3.2.2). Catalysed by adenylosuccinate lyase: CNY67_00530.
(10) 1-(5'-Phosphoribosyl)-5-amino-4-imidazolecarboxamide <=> 1-(5'-Phosphoribosyl)-5-formamido-4-imidazolecarboxamide. 10-Formyltetrahydrofolate + 1-(5'-Phosphoribosyl)-5-amino-4-imidazolecarboxamide <=> Tetrahydrofolate + 1-(5'-Phosphoribosyl)-5-formamido-4-imidazolecarboxamide (R04560, EC 2.1.2.3). Catalysed by phosphoribosylaminoimidazolecarboxamide formyltransferase / IMP cyclohydrolase: CNY67_14555.
(11) 1-(5'-Phosphoribosyl)-5-formamido-4-imidazolecarboxamide <=> IMP. IMP + H2O <=> 1-(5'-Phosphoribosyl)-5-formamido-4-imidazolecarboxamide (R01127, EC 3.5.4.10). Catalysed by phosphoribosylaminoimidazolecarboxamide formyltransferase / IMP cyclohydrolase: CNY67_14555.

## Reductive pentose phosphate cycle (Calvin cycle) (module M00165, partly present)
(1) CO2 + D-Ribulose 1,5-bisphosphate <=> 3-Phospho-D-glycerate. Reaction R00024. No gene is listed for this step.
(2) 3-Phospho-D-glycerate <=> 3-Phospho-D-glyceroyl phosphate. Reaction R01512 (pgk), as in step 7 of module M00001.
(3) 3-Phospho-D-glyceroyl phosphate <=> D-Glyceraldehyde 3-phosphate. Reaction R01061 (gap), as in step 6 of module M00001.
(4) D-Glyceraldehyde 3-phosphate <=> Glycerone phosphate. Reaction R01015 (CNY67_07980), as in step 5 of module M00001.
(5) D-Glyceraldehyde 3-phosphate + Glycerone phosphate <=> D-Fructose 1,6-bisphosphate. Reaction R01068 (fba, CNY67_12565), as in step 4 of module M00001.
(6) D-Fructose 1,6-bisphosphate <=> D-Fructose 6-phosphate. D-Fructose 1,6-bisphosphate + H2O <=> D-Fructose 6-phosphate + Orthophosphate (R00762, EC 3.1.3.11). Catalysed by fructose-1,6-bisphosphatase II: glpX (CNY67_10470); fructose-1,6-bisphosphatase I: CNY67_07870.
(7) D-Fructose 6-phosphate + D-Glyceraldehyde 3-phosphate <=> D-Erythrose 4-phosphate + D-Xylulose 5-phosphate (R01067, EC 2.2.1.1). Catalysed by transketolase: tkt (CNY67_12000).
(8) D-Erythrose 4-phosphate + Glycerone phosphate <=> Sedoheptulose 1,7-bisphosphate. Sedoheptulose 1,7-bisphosphate <=> Glycerone phosphate + D-Erythrose 4-phosphate (R01829, EC 4.1.2.13). Catalysed by fructose-bisphosphate aldolase, class II: fba.
(9) From the product of step 7: D-Erythrose 4-phosphate + D-Fructose 6-phosphate <=> Sedoheptulose 7-phosphate + D-Glyceraldehyde 3-phosphate. Reaction R08575. No gene is listed for this step.
(10) From the product of step 8: Sedoheptulose 1,7-bisphosphate <=> Sedoheptulose 7-phosphate. Reaction R01845. No gene is listed for this step.
(11) Sedoheptulose 7-phosphate + D-Glyceraldehyde 3-phosphate <=> D-Ribose 5-phosphate + D-Xylulose 5-phosphate (R01641, EC 2.2.1.1). Catalysed by transketolase: tkt.
(12) D-Ribose 5-phosphate <=> D-Ribulose 5-phosphate (R01056, EC 5.3.1.6). Catalysed by ribose 5-phosphate isomerase B: rpiB (CNY67_06050).
(13) From the product of step 11: D-Xylulose 5-phosphate <=> D-Ribulose 5-phosphate. D-Ribulose 5-phosphate <=> D-Xylulose 5-phosphate (R01529, EC 5.1.3.1). Catalysed by ribulose-phosphate 3-epimerase: rpe (CNY67_11995).
(14) D-Ribulose 5-phosphate <=> D-Ribulose 1,5-bisphosphate. Reaction R01523. No gene is listed for this step.

## Histidine biosynthesis, PRPP => histidine (module M00026, partly present)
(1) 5-Phospho-alpha-D-ribose 1-diphosphate <=> 1-(5-Phospho-D-ribosyl)-ATP. 1-(5-Phospho-D-ribosyl)-ATP + Diphosphate <=> ATP + 5-Phospho-alpha-D-ribose 1-diphosphate (R01071, EC 2.4.2.17). Catalysed by ATP phosphoribosyltransferase: CNY67_12690.
(2) 1-(5-Phospho-D-ribosyl)-ATP <=> Phosphoribosyl-AMP. Reaction R04035. No gene is listed for this step.
(3) Phosphoribosyl-AMP <=> 5-(5-Phospho-D-ribosylaminoformimino)-1-(5-phosphoribosyl)-imidazole-4-carboxamide. Phosphoribosyl-AMP + H2O <=> 5-(5-Phospho-D-ribosylaminoformimino)-1-(5-phosphoribosyl)-imidazole-4-carboxamide (R04037, EC 3.5.4.19). Catalysed by phosphoribosyl-AMP cyclohydrolase: CNY67_12695.
(4) 5-(5-Phospho-D-ribosylaminoformimino)-1-(5-phosphoribosyl)-imidazole-4-carboxamide <=> N-(5'-Phospho-D-1'-ribulosylformimino)-5-amino-1-(5''-phospho-D-ribosyl)-4-imidazolecarboxamide (R04640, EC 5.3.1.16). Catalysed by phosphoribosylformimino-5-aminoimidazole carboxamide ribotide isomerase: hisA (CNY67_03360).
(5) N-(5'-Phospho-D-1'-ribulosylformimino)-5-amino-1-(5''-phospho-D-ribosyl)-4-imidazolecarboxamide <=> D-erythro-1-(Imidazol-4-yl)glycerol 3-phosphate. N-(5'-Phospho-D-1'-ribulosylformimino)-5-amino-1-(5''-phospho-D-ribosyl)-4-imidazolecarboxamide + L-Glutamine <=> D-erythro-1-(Imidazol-4-yl)glycerol 3-phosphate + 1-(5'-Phosphoribosyl)-5-amino-4-imidazolecarboxamide + L-Glutamate (R04558, EC 4.3.2.10). Catalysed by imidazole glycerol-phosphate synthase subunit HisF: CNY67_00510; imidazole glycerol-phosphate synthase subunit HisH: CNY67_00505.
(6) D-erythro-1-(Imidazol-4-yl)glycerol 3-phosphate <=> 3-(Imidazol-4-yl)-2-oxopropyl phosphate. D-erythro-1-(Imidazol-4-yl)glycerol 3-phosphate <=> 3-(Imidazol-4-yl)-2-oxopropyl phosphate + H2O (R03457, EC 4.2.1.19). Catalysed by imidazoleglycerol-phosphate dehydratase: CNY67_03370.
(7) 3-(Imidazol-4-yl)-2-oxopropyl phosphate <=> L-Histidinol phosphate. L-Histidinol phosphate + 2-Oxoglutarate <=> 3-(Imidazol-4-yl)-2-oxopropyl phosphate + L-Glutamate (R03243, EC 2.6.1.9). Catalysed by histidinol-phosphate aminotransferase: hisC (CNY67_10430).
(8) L-Histidinol phosphate <=> L-Histidinol. L-Histidinol phosphate + H2O <=> L-Histidinol + Orthophosphate (R03013, EC 3.1.3.15). Catalysed by histidinol-phosphatase (PHP family): CNY67_02205, CNY67_12730.
(9) L-Histidinol <=> L-Histidinal. L-Histidinol + NAD+ <=> L-Histidinal + NADH + H+ (R03012, EC 1.1.1.23). Catalysed by histidinol dehydrogenase: hisD (CNY67_06430).
(10) L-Histidinal <=> L-Histidine. L-Histidinal + H2O + NAD+ <=> L-Histidine + NADH + H+ (R01163, EC 1.1.1.23). Catalysed by histidinol dehydrogenase: hisD.

## Lysine biosynthesis, succinyl-DAP pathway, aspartate => lysine (module M00016, partly present)
(1) L-Aspartate <=> 4-Phospho-L-aspartate. Reaction R00480 (CNY67_07155), as in step 1 of module M00527.
(2) 4-Phospho-L-aspartate <=> L-Aspartate 4-semialdehyde. Reaction R02291 (CNY67_14610), as in step 2 of module M00527.
(3) L-Aspartate 4-semialdehyde <=> (2S,4S)-4-Hydroxy-2,3,4,5-tetrahydrodipicolinate. Reaction R10147 (CNY67_02455), as in step 3 of module M00527.
(4) (2S,4S)-4-Hydroxy-2,3,4,5-tetrahydrodipicolinate <=> 2,3,4,5-Tetrahydrodipicolinate. Reaction R04198 (CNY67_06180), as in step 4 of module M00527. Alternatively: Reaction R04199 (CNY67_06180), as in step 4 of module M00527.
(5) 2,3,4,5-Tetrahydrodipicolinate <=> N-Succinyl-2-L-amino-6-oxoheptanedioate. Reaction R04365. No gene is listed for this step.
(6) N-Succinyl-2-L-amino-6-oxoheptanedioate <=> N-Succinyl-LL-2,6-diaminoheptanedioate. N-Succinyl-LL-2,6-diaminoheptanedioate + 2-Oxoglutarate <=> N-Succinyl-2-L-amino-6-oxoheptanedioate + L-Glutamate (R04475, EC 2.6.1.17). Catalysed by acetylornithine/N-succinyldiaminopimelate aminotransferase: CNY67_02355.
(7) N-Succinyl-LL-2,6-diaminoheptanedioate <=> LL-2,6-Diaminoheptanedioate. N-Succinyl-LL-2,6-diaminoheptanedioate + H2O <=> Succinate + LL-2,6-Diaminoheptanedioate (R02734, EC 3.5.1.18). Catalysed by succinyl-diaminopimelate desuccinylase: CNY67_02505.
(8) LL-2,6-Diaminoheptanedioate <=> meso-2,6-Diaminoheptanedioate. Reaction R02735 (CNY67_07210), as in step 6 of module M00527.
(9) meso-2,6-Diaminoheptanedioate <=> L-Lysine. Reaction R00451 (lysA), as in step 7 of module M00527.

## Cobalamin biosynthesis, cobyrinate a,c-diamide => cobalamin (module M00122, partly present)
(1) Cob(II)yrinate a,c diamide <=> Adenosyl cobyrinate a,c diamide. 2 ATP + 2 Cob(II)yrinate a,c diamide + [Reduced NADPH---hemoprotein reductase] <=> 2 Triphosphate + 2 Adenosyl cobyrinate a,c diamide + [Oxidized NADPH---hemoprotein reductase] (R12184, EC 2.5.1.17). Catalysed by cob(I)alamin adenosyltransferase: CNY67_03205.
(2) Adenosyl cobyrinate a,c diamide <=> Adenosyl cobyrinate hexaamide. Adenosyl cobyrinate a,c diamide + 4 L-Glutamine + 4 ATP + 4 H2O <=> Adenosyl cobyrinate hexaamide + 4 L-Glutamate + 4 Orthophosphate + 4 ADP (R05225, EC 6.3.5.10). Catalysed by adenosylcobyric acid synthase: CNY67_01200.
(3) Adenosyl cobyrinate hexaamide <=> Adenosyl cobinamide. ATP + Adenosyl cobyrinate hexaamide + (R)-1-Aminopropan-2-ol <=> ADP + Orthophosphate + Adenosyl cobinamide (R07302, EC 6.3.1.10). Catalysed by adenosylcobinamide-phosphate synthase: CNY67_01385.
(4) Adenosyl cobinamide <=> Adenosyl cobinamide phosphate. Adenosyl cobinamide + ATP <=> Adenosyl cobinamide phosphate + ADP (R05221, EC 2.7.1.156). Catalysed by adenosylcobinamide kinase / adenosylcobinamide-phosphate guanylyltransferase: CNY67_10720. Alternatively: Adenosyl cobinamide + GTP <=> Adenosyl cobinamide phosphate + GDP (R06558, EC 2.7.1.156). Catalysed by adenosylcobinamide kinase / adenosylcobinamide-phosphate guanylyltransferase: CNY67_10720.
* Alternative to steps 3-4: Adenosyl cobyrinate hexaamide <=> Adenosyl cobinamide phosphate. Adenosyl cobyrinate hexaamide + D-1-Aminopropan-2-ol O-phosphate + ATP <=> Adenosyl cobinamide phosphate + ADP + Orthophosphate (R06529, EC 6.3.1.10). Catalysed by adenosylcobinamide-phosphate synthase: CNY67_01385.
(5) Adenosyl cobinamide phosphate <=> Adenosine-GDP-cobinamide. Adenosyl cobinamide phosphate + GTP <=> Adenosine-GDP-cobinamide + Diphosphate (R05222, EC 2.7.7.62). Catalysed by adenosylcobinamide kinase / adenosylcobinamide-phosphate guanylyltransferase: CNY67_10720.
(6) New starting compound: Dimethylbenzimidazole <=> N1-(5-Phospho-alpha-D-ribosyl)-5,6-dimethylbenzimidazole. Nicotinate D-ribonucleotide + Dimethylbenzimidazole <=> Nicotinate + N1-(5-Phospho-alpha-D-ribosyl)-5,6-dimethylbenzimidazole + H+ (R04148, EC 2.4.2.21). Catalysed by nicotinate-nucleotide--dimethylbenzimidazole phosphoribosyltransferase: cobT (CNY67_09725).
(7) N1-(5-Phospho-alpha-D-ribosyl)-5,6-dimethylbenzimidazole <=> alpha-Ribazole. Reaction R04594. No gene is listed for this step.
(8) Adenosine-GDP-cobinamide + alpha-Ribazole <=> Cobamide coenzyme. Cobamide coenzyme + GMP <=> Adenosine-GDP-cobinamide + alpha-Ribazole (R05223, EC 2.7.8.26). Catalysed by adenosylcobinamide-GDP ribazoletransferase: CNY67_14520.

## Riboflavin biosynthesis, plants and bacteria, GTP => riboflavin/FMN/FAD (module M00125, partly present)
(1) GTP <=> 2,5-Diamino-6-(5-phospho-D-ribosylamino)pyrimidin-4(3H)-one. GTP + 4 H2O <=> Formate + 2,5-Diamino-6-(5-phospho-D-ribosylamino)pyrimidin-4(3H)-one + 2 Orthophosphate (R00425, EC 3.5.4.25). Catalysed by 3,4-dihydroxy 2-butanone 4-phosphate synthase / GTP cyclohydrolase II: CNY67_01405.
(2) 2,5-Diamino-6-(5-phospho-D-ribosylamino)pyrimidin-4(3H)-one <=> 5-Amino-6-(5'-phosphoribosylamino)uracil. 2,5-Diamino-6-(5-phospho-D-ribosylamino)pyrimidin-4(3H)-one + H2O <=> 5-Amino-6-(5'-phosphoribosylamino)uracil + Ammonia (R03459, EC 3.5.4.26). Catalysed by diaminohydroxyphosphoribosylaminopyrimidine deaminase / 5-amino-6-(5-phosphoribosylamino)uracil reductase: ribD (CNY67_04840).
(3) 5-Amino-6-(5'-phosphoribosylamino)uracil <=> 5-Amino-6-(5'-phospho-D-ribitylamino)uracil. 5-Amino-6-(5'-phospho-D-ribitylamino)uracil + NADP+ <=> 5-Amino-6-(5'-phosphoribosylamino)uracil + NADPH + H+ (R03458, EC 1.1.1.193). Catalysed by diaminohydroxyphosphoribosylaminopyrimidine deaminase / 5-amino-6-(5-phosphoribosylamino)uracil reductase: ribD.
(4) 5-Amino-6-(5'-phospho-D-ribitylamino)uracil <=> 5-Amino-6-(1-D-ribitylamino)uracil. Reaction R07280. No gene is listed for this step.
(5) New starting compound: D-Ribulose 5-phosphate <=> L-3,4-Dihydroxybutan-2-one 4-phosphate. D-Ribulose 5-phosphate <=> L-3,4-Dihydroxybutan-2-one 4-phosphate + Formate (R07281, EC 4.1.99.12). Catalysed by 3,4-dihydroxy 2-butanone 4-phosphate synthase: ribB (CNY67_15000); 3,4-dihydroxy 2-butanone 4-phosphate synthase / GTP cyclohydrolase II: CNY67_01405.
(6) 5-Amino-6-(1-D-ribitylamino)uracil + L-3,4-Dihydroxybutan-2-one 4-phosphate <=> 6,7-Dimethyl-8-(D-ribityl)lumazine. 5-Amino-6-(1-D-ribitylamino)uracil + L-3,4-Dihydroxybutan-2-one 4-phosphate <=> 6,7-Dimethyl-8-(D-ribityl)lumazine + 2 H2O + Orthophosphate (R04457, EC 2.5.1.78). Catalysed by 6,7-dimethyl-8-ribityllumazine synthase: CNY67_04830.
(7) 6,7-Dimethyl-8-(D-ribityl)lumazine <=> Riboflavin. 2 6,7-Dimethyl-8-(D-ribityl)lumazine <=> Riboflavin + 5-Amino-6-(1-D-ribitylamino)uracil (R00066, EC 2.5.1.9). Catalysed by riboflavin synthase: CNY67_04835.
(8) Riboflavin <=> FMN. ATP + Riboflavin <=> ADP + FMN (R00549, EC 2.7.1.26). Catalysed by riboflavin kinase / FMN adenylyltransferase: CNY67_12710.
(9) FMN <=> FAD. ATP + FMN <=> Diphosphate + FAD (R00161, EC 2.7.7.2). Catalysed by riboflavin kinase / FMN adenylyltransferase: CNY67_12710.

## Deoxyribonucleotide biosynthesis, ADP/GDP/CDP/UDP => dATP/dGTP/dCTP/dUTP (module M00053, partly present)
(1) ADP <=> dADP. dADP + Thioredoxin disulfide + H2O <=> Thioredoxin + ADP (R02017, EC 1.17.4.1). Catalysed by ribonucleoside-diphosphate reductase alpha chain: CNY67_03250.
(2) dADP <=> dATP. ATP + dADP <=> ADP + dATP (R01137, EC 2.7.4.6). Catalysed by nucleoside-diphosphate kinase: CNY67_09705.
(3) New starting compound: GDP <=> dGDP. dGDP + Thioredoxin disulfide + H2O <=> GDP + Thioredoxin (R02019, EC 1.17.4.1). Catalysed by ribonucleoside-diphosphate reductase alpha chain: CNY67_03250.
(4) dGDP <=> dGTP. ATP + dGDP <=> ADP + dGTP (R01857, EC 2.7.4.6). Catalysed by nucleoside-diphosphate kinase: CNY67_09705.
(5) New starting compound: CDP <=> dCDP. dCDP + Thioredoxin disulfide + H2O <=> Thioredoxin + CDP (R02024, EC 1.17.4.1). Catalysed by ribonucleoside-diphosphate reductase alpha chain: CNY67_03250.
(6) dCDP <=> dCTP. ATP + dCDP <=> ADP + dCTP (R02326, EC 2.7.4.6). Catalysed by nucleoside-diphosphate kinase: CNY67_09705.
(7) New starting compound: UDP <=> dUDP. dUDP + Thioredoxin disulfide + H2O <=> Thioredoxin + UDP (R02018, EC 1.17.4.1). Catalysed by ribonucleoside-diphosphate reductase alpha chain: CNY67_03250.
(8) dUDP <=> dUTP. ATP + dUDP <=> ADP + dUTP (R02331, EC 2.7.4.6). Catalysed by nucleoside-diphosphate kinase: CNY67_09705.

## Citrate cycle (TCA cycle, Krebs cycle) (module M00009, partly present)
(1) Acetyl-CoA + Oxaloacetate <=> Citrate. Citrate + CoA <=> Acetyl-CoA + H2O + Oxaloacetate (R00351, EC 2.3.3.3). Catalysed by citrate (Re)-synthase: CNY67_00565.
(2) Citrate <=> Isocitrate. Reaction R01325 then R01900 or R01324. No gene is listed for this step.
(3) Isocitrate <=> 2-Oxoglutarate. Isocitrate + NADP+ <=> Oxalosuccinate + NADPH + H+ (R01899, EC 1.1.1.42). Catalysed by isocitrate dehydrogenase: CNY67_00560. Then: Oxalosuccinate <=> 2-Oxoglutarate + CO2 (R00268, EC 1.1.1.42). Catalysed by isocitrate dehydrogenase: CNY67_00560. Alternatively: Isocitrate + NADP+ <=> 2-Oxoglutarate + CO2 + NADPH + H+ (R00267, EC 1.1.1.42). Catalysed by isocitrate dehydrogenase: CNY67_00560.
(4) 2-Oxoglutarate + Enzyme N6-(lipoyl)lysine => [Dihydrolipoyllysine-residue succinyltransferase] S-succinyldihydrolipoyllysine. Reaction R00621 then R03316 or R01700. No gene is listed for this step.
(5) [Dihydrolipoyllysine-residue succinyltransferase] S-succinyldihydrolipoyllysine => Succinyl-CoA + Enzyme N6-(dihydrolipoyl)lysine. Reaction R02570. No gene is listed for this step.
(6) Enzyme N6-(dihydrolipoyl)lysine <=> Enzyme N6-(lipoyl)lysine. Reaction R07618 (lpdA, CNY67_09265), as in step 4 of module M00307.
* Alternative to steps 4-5: 2-Oxoglutarate <=> Succinyl-CoA. 2 Reduced ferredoxin + Succinyl-CoA + CO2 + 2 H+ <=> 2 Oxidized ferredoxin + 2-Oxoglutarate + CoA (R01197, EC 1.2.7.11, 1.2.7.3). Catalysed by 2-oxoglutarate/2-oxoacid ferredoxin oxidoreductase subunit alpha: CNY67_00775; 2-oxoglutarate/2-oxoacid ferredoxin oxidoreductase subunit beta: CNY67_00770; 2-oxoglutarate ferredoxin oxidoreductase subunit delta: CNY67_00780; 2-oxoglutarate ferredoxin oxidoreductase subunit gamma: CNY67_00765.
(7) Succinyl-CoA <=> Succinate. Reaction R00405 or R00432 or R00727 or R10343. No gene is listed for this step.
(8) Succinate <=> Fumarate. Quinone + Succinate <=> Hydroquinone + Fumarate (R02164, EC 1.3.5.1). Catalysed by succinate dehydrogenase flavoprotein subunit: CNY67_05320; succinate dehydrogenase iron-sulfur subunit: frdB (CNY67_05315); succinate dehydrogenase subunit C: CNY67_05325.
(9) Fumarate <=> (S)-Malate. (S)-Malate <=> Fumarate + H2O (R01082, EC 4.2.1.2). Catalysed by fumarate hydratase subunit alpha: CNY67_05335; fumarate hydratase subunit beta: CNY67_05330.
(10) (S)-Malate <=> Oxaloacetate. Reaction R00342 or R00361. No gene is listed for this step.

## Reductive citrate cycle (Arnon-Buchanan cycle) (module M00173, partly present)
(1) Acetyl-CoA <=> Pyruvate. Reaction R01196 (CNY67_00775, CNY67_00770, nifJ), as in the alternative to steps 1-3 of module M00307. Alternatively: Reaction R10866 (nifJ), as in the alternative to steps 1-3 of module M00307.
(2) Pyruvate <=> Phosphoenolpyruvate. ATP + Pyruvate + H2O <=> AMP + Phosphoenolpyruvate + Orthophosphate (R00199, EC 2.7.9.2). Catalysed by pyruvate, water dikinase: CNY67_04680, CNY67_05120, CNY67_05135, CNY67_05215.
(3) Phosphoenolpyruvate <=> Oxaloacetate. Reaction R00345. No gene is listed for this step.
* Alternative to steps 2-3: Pyruvate <=> Oxaloacetate. ATP + Pyruvate + HCO3- <=> ADP + Orthophosphate + Oxaloacetate (R00344, EC 6.4.1.1). Catalysed by pyruvate carboxylase: CNY67_05210.
(4) Oxaloacetate <=> (S)-Malate. Reaction R00342. No gene is listed for this step.
(5) (S)-Malate <=> Fumarate. Reaction R01082 (CNY67_05335, CNY67_05330), as in step 9 of module M00009.
